Tyrosine Biosynthesis (PW300275)

Organism: Bradyrhizobium elkanii USDA 76
Category: Metabolic
Propagated by homology from PW000806

Description
Tyrosine is one of the amino acid used in protein synthesis. The tyrosine biosynthesis pathways is connected with the chorismate biosynthesis pathway. Chorismate biosynthesis produce the chorismate, which can further be converted to prephenate by T-protein. Combined with cofactor, NAD, prephenate has been further converted to 4-Hydroxyphenylpyruvic acid by T-protein with generated NADH and carbon dioxide. Tyrosine aminotransferase catalyzes 4-Hydroxyphenylpyruvic acid to tyrosine, and also converts glutamic acid to oxoglutaric acid. Tyrosine will be further catalyzed into various molecules such as 2-iminoacetate, p-Cresol, 5'Deoxyadenosine and L-Methionine; or it will be exported from cell via the lysine exporter.